One subsystem of KBase model GCF_000022525.1, a genome-scale metabolic model of Neorickettsia risticii str. Illinois: 10 reactions and 9 genes.
The model file names no subsystems; reactions are grouped by the subsystem or pathway that their identifiers have in BiGG, VMH, KEGG or MetaCyc, so a group may be only a fragment of its pathway.

1. (S)-malate:NAD+ oxidoreductase, EC 1.1.1.299, 1.1.1.37
   NAD + L-Malate <-> NADH + Oxaloacetate + H+  (cytosol)
   Genes: NRI_RS03970

2. acetyl-CoA:oxaloacetate C-acetyltransferase (thioester-hydrolysing), EC 2.3.3.1, 2.3.3.16, 2.3.3.3
   H2O + Acetyl-CoA + Oxaloacetate -> CoA + H+ + Citrate  (cytosol)
   Genes: NRI_RS03055

3. citrate hydro-lyase (cis-aconitate-forming), EC 4.2.1.3, 4.2.1.4
   Citrate <-> H2O + cis-Aconitate  (cytosol)
   Genes: NRI_RS02500

4. isocitrate hydro-lyase (cis-aconitate-forming), EC 4.2.1.3
   Isocitrate <-> H2O + cis-Aconitate  (cytosol)
   Genes: NRI_RS02500

5. Succinate:CoA ligase (ADP-forming), EC 6.2.1.5
   ATP + CoA + Succinate <-> ADP + Phosphate + Succinyl-CoA  (cytosol)
   Genes: NRI_RS01035 and NRI_RS01040

6. succinyl-CoA:enzyme N6-(dihydrolipoyl)lysine S-succinyltransferase, EC 2.3.1.61
   Succinyl-CoA + Dihydrolipoamide <-> CoA + S-Succinyldihydrolipoamide  (cytosol)
   Genes: NRI_RS02300

7. 3-Carboxy-1-hydroxypropyl-ThPP:lipoamde, EC 1.2.4.2
   Lipoamide + 3-Carboxy-1-hydroxypropyl-ThPP <-> TPP + S-Succinyldihydrolipoamide  (cytosol)
   Genes: NRI_RS02420

8. 2-Oxoglutarate:Thiamin diphosphate 2-oxidoreductase(decarboxylating, EC 1.2.4.2
   2-Oxoglutarate + TPP + H+ -> CO2 + 3-Carboxy-1-hydroxypropyl-ThPP  (cytosol)
   Genes: NRI_RS02420

9. Isocitrate:NAD+ oxidoreductase (decarboxylating), EC 1.1.1.286, 1.1.1.41
   NAD + Isocitrate -> NADH + CO2 + 2-Oxoglutarate  (cytosol)
   Genes: NRI_RS00710

10. (S)-malate hydro-lyase (fumarate-forming), EC 4.2.1.2
   L-Malate <-> H2O + Fumarate  (cytosol)
   Genes: NRI_RS00235

Genes: NRI_RS02420, NRI_RS02300, NRI_RS03970, NRI_RS01035, NRI_RS01040, NRI_RS00710, NRI_RS00235, NRI_RS02500, NRI_RS03055

Subsystem: Citrate cycle (TCA cycle)